# Cardiolipin Biosynthesis CL(18:1(9Z)/22:5(7Z,10Z,13Z,16Z,19Z)/18:2(9Z,12Z)/22:5(4Z,7Z,10Z,13Z,16Z)) (SMP0029205, PW030082)

Organism: Homo sapiens
Category: Metabolic

## Summary
Cardiolipin (CL) is an important component of the inner mitochondrial membrane where it constitutes about 20% of the total lipid composition. It is essential for the optimal function of numerous enzymes that are involved in mitochondrial energy metabolism. (Wikipedia) Cardiolipin biosynthesis occurs mainly in the mitochondria, but there also exists an alternative synthesis route for CDP-diacylglycerol that takes place in the endoplasmic reticulum. This second route may supplement this pathway. All membrane-localized enzymes are coloured dark green in the image. First, dihydroxyacetone phosphate (or glycerone phosphate) from glycolysis is used by the cytosolic enzyme glycerol-3-phosphate dehydrogenase [NAD(+)] to synthesize sn-glycerol 3-phosphate. Second, the mitochondrial outer membrane enzyme glycerol-3-phosphate acyltransferase esterifies an acyl-group to the sn-1 position of sn-glycerol 3-phosphate to form 1-acyl-sn-glycerol 3-phosphate (lysophosphatidic acid or LPA). Third, the enzyme 1-acyl-sn-glycerol-3-phosphate acyltransferase converts LPA into phosphatidic acid (PA or 1,2-diacyl-sn-glycerol 3-phosphate) by esterifying an acyl-group to the sn-2 position of the glycerol backbone. PA is then transferred to the inner mitochondrial membrane to continue cardiolipin synthesis. Fourth, magnesium-dependent phosphatidate cytidylyltransferase catalyzes the conversion of PA into CDP-diacylglycerol. Fifth, CDP-diacylglycerol--glycerol-3-phosphate 3-phosphatidyltransferase synthesizes phosphatidylglycerophosphate (PGP). Sixth, phosphatidylglycerophosphatase and protein-tyrosine phosphatase dephosphorylates PGP to form phosphatidylglycerol (PG). Last, cardiolipin synthase catalyzes the synthesis of cardiolipin by transferring a phosphatidyl group from a second CDP-diacylglycerol to PG. It requires a divalent metal cation cofactor.

## Reactions
1. NADH + Dihydroxyacetone phosphate + Hydrogen Ion => NAD + Glycerol 3-phosphate; enzyme: Glycerol-3-phosphate dehydrogenase [NAD(+)], cytoplasmic (GPD1)
2. Oleoyl-CoA + Glycerol 3-phosphate => Coenzyme A + LPA(18:1(9Z)/0:0); enzyme: Glycerol-3-phosphate acyltransferase 1, mitochondrial (GPAM)
3. Clupanodonoyl-CoA + LPA(18:1(9Z)/0:0) => Coenzyme A + PA(18:1(9Z)/22:5(7Z,10Z,13Z,16Z,19Z)); enzyme: 1-acyl-sn-glycerol-3-phosphate acyltransferase epsilon (AGPAT5)
4. Cytidine triphosphate + PA(18:1(9Z)/22:5(7Z,10Z,13Z,16Z,19Z)) => CDP-DG(18:1(9Z)/22:5(7Z,10Z,13Z,16Z,19Z)) + Pyrophosphate; enzyme: Phosphatidate cytidylyltransferase 2 (CDS2); EC 2.7.7.41
5. CDP-DG(18:1(9Z)/22:5(7Z,10Z,13Z,16Z,19Z)) + Glycerol 3-phosphate => Cytidine monophosphate + PGP(18:1(9Z)/22:5(7Z,10Z,13Z,16Z,19Z)); enzyme: CDP-diacylglycerol--glycerol-3-phosphate 3-phosphatidyltransferase, mitochondrial (PGS1); EC 2.7.8.5
6. Water + PGP(18:1(9Z)/22:5(7Z,10Z,13Z,16Z,19Z)) => PG(18:1(9Z)/22:5(7Z,10Z,13Z,16Z,19Z)) + Phosphate; enzyme: Phosphatidylglycerophosphatase and protein-tyrosine phosphatase 1 (PTPMT1)
7. CDP-DG(18:2(9Z,12Z)/22:5(4Z,7Z,10Z,13Z,16Z)) + PG(18:1(9Z)/22:5(7Z,10Z,13Z,16Z,19Z)) => Cytidine monophosphate + CL(18:1(9Z)/22:5(7Z,10Z,13Z,16Z,19Z)/18:2(9Z,12Z)/22:5(4Z,7Z,10Z,13Z,16Z)); enzyme: Cardiolipin synthase (CRLS1)

## Linked pathways
Glycolysis via Dihydroxyacetone phosphate

## Proteins
Phosphatidate cytidylyltransferase 2 (CDS2, O95674); Cardiolipin synthase (CRLS1, Q9UJA2); CDP-diacylglycerol--glycerol-3-phosphate 3-phosphatidyltransferase, mitochondrial (PGS1, Q32NB8); Glycerol-3-phosphate acyltransferase 1, mitochondrial (GPAM, Q9HCL2); Glycerol-3-phosphate dehydrogenase [NAD(+)], cytoplasmic (GPD1, P21695); Phosphatidylglycerophosphatase and protein-tyrosine phosphatase 1 (PTPMT1, Q8WUK0); 1-acyl-sn-glycerol-3-phosphate acyltransferase epsilon (AGPAT5, Q9NUQ2)

## Metabolites
CDP-DG(18:1(9Z)/22:5(7Z,10Z,13Z,16Z,19Z)); CDP-DG(18:2(9Z,12Z)/22:5(4Z,7Z,10Z,13Z,16Z)); CL(18:1(9Z)/22:5(7Z,10Z,13Z,16Z,19Z)/18:2(9Z,12Z)/22:5(4Z,7Z,10Z,13Z,16Z)); Clupanodonoyl-CoA; Coenzyme A; Cytidine monophosphate; Cytidine triphosphate; Dihydroxyacetone phosphate; Glycerol 3-phosphate; Hydrogen Ion; LPA(18:1(9Z)/0:0); NAD; NADH; Oleoyl-CoA; PA(18:1(9Z)/22:5(7Z,10Z,13Z,16Z,19Z)); PG(18:1(9Z)/22:5(7Z,10Z,13Z,16Z,19Z)); PGP(18:1(9Z)/22:5(7Z,10Z,13Z,16Z,19Z)); Phosphate; Pyrophosphate; Water

## References
PMID 16678169, PMID 21173190, PMID 22409430, PMID 18238778, PMID 16460752, PMID 24549054, PMID 7772607, PMID 14702039, PMID 17974005